Phosphoglycerolipid metabolism in an organism or community that the file does not name (part 3 of 5)
Subsystem of universal_model_io (krotlkpt/D_glgC_FBA), a genome-scale metabolic model of an organism or community that the file does not name. It holds 606 reactions.
The model file names no subsystems; reactions are grouped by the subsystem or pathway that their identifiers have in BiGG, VMH, KEGG or MetaCyc, so a group may be only a fragment of its pathway.

reaction | equation | compartment | EC | gene rule | PMID
AGPATCOA_OLE_EPA_c: 1-9-Octadecenoyl-sn-glycerol-3-phosphate O-acyltransferase (C20:5(5Z,8Z,11Z,14Z,17Z)) (CoA Substrate) | 1-octadec-9-enoyl-sn-glycerol 3-phosphate + Timnodonyl coenzyme A → CoA + 1-9-octadecenoyl-2-5,8,11,14,17-eicosapentaenoyl-sn-glycerol-3-phosphate | cytosol | - | - | -
PAPA_OLE_EPA_c: Phosphatidate phosphatase (18:1(9Z)/20:5(5Z,8Z,11Z,14Z,17Z)) | H2O + 1-9-octadecenoyl-2-5,8,11,14,17-eicosapentaenoyl-sn-glycerol-3-phosphate → 1,2-Diacyl-sn-glycerol(18:1(9Z)/20:5(5Z,8Z,11Z,14Z,17Z)) + Phosphate | cytosol | - | - | -
CHOPT_OLE_EPA_c: CDP-choline: diacylglycerol choline phosphotransferase (18:1(9Z)/20:5(5Z,8Z,11Z,14Z,17Z)) | 1,2-Diacyl-sn-glycerol(18:1(9Z)/20:5(5Z,8Z,11Z,14Z,17Z)) + CDPcholine C14H25N4O11P2 → CMP C9H12N3O8P + H+ + Phosphatidylcholine(18:1(9Z)/20:5(5Z,8Z,11Z,14Z,17Z)) | cytosol | - | - | -
ETHAPT_OLE_EPA_c: CDP-ethanolamine: diacylglycerol ethanolamine phosphotransferase (18:1(9Z)/20:5(5Z,8Z,11Z,14Z,17Z)) | 1,2-Diacyl-sn-glycerol(18:1(9Z)/20:5(5Z,8Z,11Z,14Z,17Z)) + CDPethanolamine C11H19N4O11P2 → CMP C9H12N3O8P + H+ + Phosphatidylethanolamine(18:1(9Z)/20:5(5Z,8Z,11Z,14Z,17Z)) | cytosol | - | - | -
DAGK_OLE_EPA_c: Diacylglycerol kinase(18:1(9Z)/20:5(5Z,8Z,11Z,14Z,17Z)) | 1,2-Diacyl-sn-glycerol(18:1(9Z)/20:5(5Z,8Z,11Z,14Z,17Z)) + ATP C10H12N5O13P3 → ADP C10H12N5O10P2 + H+ + 1-9-octadecenoyl-2-5,8,11,14,17-eicosapentaenoyl-sn-glycerol-3-phosphate | cytosol | - | - | -
AGPATCOA_OLE_DHA_c: 1-9-Octadecenoyl-sn-glycerol-3-phosphate O-acyltransferase (C22:6(4Z,7Z,10Z,13Z,16Z,19Z)) (CoA Substrate) | 1-octadec-9-enoyl-sn-glycerol 3-phosphate + Cervonyl coenzyme A → CoA + 1-9-octadecenoyl-2-4,7,10,13,16,19-docosahexaenoyl-sn-glycerol-3-phosphate | cytosol | - | - | -
PAPA_OLE_DHA_c: Phosphatidate phosphatase (18:1(9Z)/22:6(4Z,7Z,10Z,13Z,16Z,19Z)) | H2O + 1-9-octadecenoyl-2-4,7,10,13,16,19-docosahexaenoyl-sn-glycerol-3-phosphate → 1,2-Diacyl-sn-glycerol(18:1(9Z)/22:6(4Z,7Z,10Z,13Z,16Z,19Z)) + Phosphate | cytosol | - | - | -
CHOPT_OLE_DHA_c: CDP-choline: diacylglycerol choline phosphotransferase (18:1(9Z)/22:6(4Z,7Z,10Z,13Z,16Z,19Z)) | 1,2-Diacyl-sn-glycerol(18:1(9Z)/22:6(4Z,7Z,10Z,13Z,16Z,19Z)) + CDPcholine C14H25N4O11P2 → CMP C9H12N3O8P + H+ + Phosphatidylcholine(18:1(9Z)/22:6(4Z,7Z,10Z,13Z,16Z,19Z)) | cytosol | - | - | -
ETHAPT_OLE_DHA_c: CDP-ethanolamine: diacylglycerol ethanolamine phosphotransferase (18:1(9Z)/22:6(4Z,7Z,10Z,13Z,16Z,19Z)) | 1,2-Diacyl-sn-glycerol(18:1(9Z)/22:6(4Z,7Z,10Z,13Z,16Z,19Z)) + CDPethanolamine C11H19N4O11P2 → CMP C9H12N3O8P + H+ + Phosphatidylethanolamine(18:1(9Z)/22:6(4Z,7Z,10Z,13Z,16Z,19Z)) | cytosol | - | - | -
DAGK_OLE_DHA_c: Diacylglycerol kinase(18:1(9Z)/22:6(4Z,7Z,10Z,13Z,16Z,19Z)) | 1,2-Diacyl-sn-glycerol(18:1(9Z)/22:6(4Z,7Z,10Z,13Z,16Z,19Z)) + ATP C10H12N5O13P3 → ADP C10H12N5O10P2 + H+ + 1-9-octadecenoyl-2-4,7,10,13,16,19-docosahexaenoyl-sn-glycerol-3-phosphate | cytosol | - | - | -
UDPSQS_h: UDP-sulfoquinovose synthase | H+ + Sulfite + UDPglucose → H2O + UDP-6-sulfoquinovose | chloroplast | 3.13.1.1 | - | -
PETHMT_c: Phosphoethanolamine N-methyl transferase | S-Adenosyl-L-methionine + Ethanolamine phosphate C2H7NO4P → S-Adenosyl-L-homocysteine + H+ + N-Methylethanolamine phosphate | cytosol | - | - | -
PETHDMT_c: Phosphoethanolamine N-dimethyl transferase | S-Adenosyl-L-methionine + N-Methylethanolamine phosphate → S-Adenosyl-L-homocysteine + Phosphodimethylethanolamine + H+ | cytosol | - | - | -
PETHTMT_c: Phosphoethanolamine N-trimethyl transferase | S-Adenosyl-L-methionine + Phosphodimethylethanolamine → S-Adenosyl-L-homocysteine + Choline phosphate C5H13NO4P + H+ | cytosol | - | - | -
G3PAT1619Z_c: Glycerol-3-phosphate: acyl-coa acyltransferase C16:1(9Z) | Glycerol 3-phosphate + Hexadecenoyl-CoA (n-C16:1CoA) → 1-hexadec-9-enoyl-sn-glycerol 3-phosphate + CoA | cytosol | - | - | -
AGPATACP_HDE_PALM: 1-9-Hexadecenoyl-sn-glycerol-3-phosphate O-acyltransferase (16:0) (ACP Substrate) | 1-hexadec-9-enoyl-sn-glycerol 3-phosphate + Palmitoyl-ACP (n-C16:0ACP) → Acyl carrier protein + 1-9-Hexadecenoyl-2-Hexadecanoyl-sn-glycerol-3-phosphate | cytosol | - | - | -
PAPA_HDE_PALM: Phosphatidate phosphatase(16:1(9Z)/16:0) | H2O + 1-9-Hexadecenoyl-2-Hexadecanoyl-sn-glycerol-3-phosphate → 1,2-Diacyl-sn-glycerol(16:1(9Z)/16:0) + Phosphate | cytosol | - | - | -
CHOPT_HDE_PALM_c: CDP-choline: diacylglycerol choline phosphotransferase (16:1(9Z)/16:0) | 1,2-Diacyl-sn-glycerol(16:1(9Z)/16:0) + CDPcholine C14H25N4O11P2 → CMP C9H12N3O8P + H+ + Phosphatidylcholine(16:1(9Z)/16:0) | cytosol | - | - | -
DAGK_HDE_PALM: Diacylglycerol kinase(16:1(9Z)/16:0) | 1,2-Diacyl-sn-glycerol(16:1(9Z)/16:0) + ATP C10H12N5O13P3 → ADP C10H12N5O10P2 + H+ + 1-9-Hexadecenoyl-2-Hexadecanoyl-sn-glycerol-3-phosphate | cytosol | - | - | -
CDPDAGS_HDE_PALM_c: CDP-diacylglycerol synthase(16:1(9Z)/16:0) | CTP C9H12N3O14P3 + H+ + 1-9-Hexadecenoyl-2-Hexadecanoyl-sn-glycerol-3-phosphate → CDP-1,2-diacyl-sn-glycerol(16:1(9Z)/16:0) + Diphosphate | cytosol | - | - | -
CDIPT_HDE_PALM_c: CDP-diacylglycerol: myo-inositol 3-phosphatidyl transferase (16:1(9Z)/16:0) | CDP-1,2-diacyl-sn-glycerol(16:1(9Z)/16:0) + Myo-Inositol → CMP C9H12N3O8P + H+ + Phosphatidylinositol(16:1(9Z)/16:0) | cytosol | - | - | -
ETHAPT_HDE_PALM_c: CDP-ethanolamine: diacylglycerol ethanolamine phosphotransferase (16:1(9Z)/16:0) | 1,2-Diacyl-sn-glycerol(16:1(9Z)/16:0) + CDPethanolamine C11H19N4O11P2 → CMP C9H12N3O8P + H+ + Phosphatidylethanolamine(16:1(9Z)/16:0) | cytosol | - | - | -
AGPATCOA_HDE_EPA_c: 1-9-Hexadecenoyl-sn-glycerol-3-phosphate O-acyltransferase (C20:5(5Z,8Z,11Z,14Z,17Z)) (CoA Substrate) | 1-hexadec-9-enoyl-sn-glycerol 3-phosphate + Timnodonyl coenzyme A → CoA + 1-9-hexadecenoyl-2-5,8,11,14,17-eicosapentaenoyl-sn-glycerol-3-phosphate | cytosol | - | - | -
PAPA_HDE_EPA_c: Phosphatidate phosphatase (16:1(9Z)/20:5(5Z,8Z,11Z,14Z,17Z)) | H2O + 1-9-hexadecenoyl-2-5,8,11,14,17-eicosapentaenoyl-sn-glycerol-3-phosphate → 1,2-Diacyl-sn-glycerol(16:1(9Z)/20:5(5Z,8Z,11Z,14Z,17Z)) + Phosphate | cytosol | - | - | -
CHOPT_HDE_EPA_c: CDP-choline: diacylglycerol choline phosphotransferase (16:1(9Z)/20:5(5Z,8Z,11Z,14Z,17Z)) | 1,2-Diacyl-sn-glycerol(16:1(9Z)/20:5(5Z,8Z,11Z,14Z,17Z)) + CDPcholine C14H25N4O11P2 → CMP C9H12N3O8P + H+ + Phosphatidylcholine(16:1(9Z)/20:5(5Z,8Z,11Z,14Z,17Z)) | cytosol | - | - | -
DAGK_HDE_EPA_c: Diacylglycerol kinase(16:1(9Z)/20:5(5Z,8Z,11Z,14Z,17Z)) | 1,2-Diacyl-sn-glycerol(16:1(9Z)/20:5(5Z,8Z,11Z,14Z,17Z)) + ATP C10H12N5O13P3 → ADP C10H12N5O10P2 + H+ + 1-9-hexadecenoyl-2-5,8,11,14,17-eicosapentaenoyl-sn-glycerol-3-phosphate | cytosol | - | - | -
CDPDAGS_HDE_EPA_c: CDP-diacylglycerol synthase(16:1(9Z)/20:5(5Z,8Z,11Z,14Z,17Z)) | CTP C9H12N3O14P3 + H+ + 1-9-hexadecenoyl-2-5,8,11,14,17-eicosapentaenoyl-sn-glycerol-3-phosphate → CDP-1,2-diacyl-sn-glycerol(16:1(9Z)/20:5(5Z,8Z,11Z,14Z,17Z)) + Diphosphate | cytosol | - | - | -
CDIPT_HDE_EPA_c: CDP-diacylglycerol: myo-inositol 3-phosphatidyl transferase (16:1(9Z)/20:5(5Z,8Z,11Z,14Z,17Z)) | CDP-1,2-diacyl-sn-glycerol(16:1(9Z)/20:5(5Z,8Z,11Z,14Z,17Z)) + Myo-Inositol → CMP C9H12N3O8P + H+ + Phosphatidylinositol(16:1(9Z)/20:5(5Z,8Z,11Z,14Z,17Z)) | cytosol | - | - | -
ETHAPT_HDE_EPA_c: CDP-ethanolamine: diacylglycerol ethanolamine phosphotransferase (16:1(9Z)/20:5(5Z,8Z,11Z,14Z,17Z)) | 1,2-Diacyl-sn-glycerol(16:1(9Z)/20:5(5Z,8Z,11Z,14Z,17Z)) + CDPethanolamine C11H19N4O11P2 → CMP C9H12N3O8P + H+ + Phosphatidylethanolamine(16:1(9Z)/20:5(5Z,8Z,11Z,14Z,17Z)) | cytosol | - | - | -
AGPATCOA_HDE_MYRS_c: 1-9-Hexadecenoyl-sn-glycerol-3-phosphate O-acyltransferase (C14:0) (CoA Substrate) | 1-hexadec-9-enoyl-sn-glycerol 3-phosphate + Tetradecanoyl-CoA (n-C14:0CoA) → CoA + 1-9-hexadecenoyl-2-tetradecanoyl-sn-glycerol-3-phosphate | cytosol | - | - | -
PAPA_HDE_MYRS_c: Phosphatidate phosphatase (16:1(9Z)/14:0) | H2O + 1-9-hexadecenoyl-2-tetradecanoyl-sn-glycerol-3-phosphate → 1,2-Diacyl-sn-glycerol(16:1(9Z)/14:0) + Phosphate | cytosol | - | - | -
CHOPT_HDE_MYRS_c: CDP-choline: diacylglycerol choline phosphotransferase (16:1(9Z)/14:0) | 1,2-Diacyl-sn-glycerol(16:1(9Z)/14:0) + CDPcholine C14H25N4O11P2 → CMP C9H12N3O8P + H+ + Phosphatidylcholine(16:1(9Z)/14:0) | cytosol | - | - | -
DAGK_HDE_MYRS_c: Diacylglycerol kinase(16:1(9Z)/14:0) | 1,2-Diacyl-sn-glycerol(16:1(9Z)/14:0) + ATP C10H12N5O13P3 → ADP C10H12N5O10P2 + H+ + 1-9-hexadecenoyl-2-tetradecanoyl-sn-glycerol-3-phosphate | cytosol | - | - | -
ETHAPT_HDE_MYRS_c: CDP-ethanolamine: diacylglycerol ethanolamine phosphotransferase (16:1(9Z)/14:0) | 1,2-Diacyl-sn-glycerol(16:1(9Z)/14:0) + CDPethanolamine C11H19N4O11P2 → CMP C9H12N3O8P + H+ + Phosphatidylethanolamine(16:1(9Z)/14:0) | cytosol | - | - | -
AGPATCOA_HDE_PALM_c: 1-9-Hexadecenoyl-sn-glycerol-3-phosphate O-acyltransferase (C16:0) (CoA Substrate) | 1-hexadec-9-enoyl-sn-glycerol 3-phosphate + Palmitoyl-CoA (n-C16:0CoA) → CoA + 1-9-Hexadecenoyl-2-Hexadecanoyl-sn-glycerol-3-phosphate | cytosol | - | - | -
AGPATCOA_HDE_HDE_c: 1-9-Hexadecenoyl-sn-glycerol-3-phosphate O-acyltransferase (C16:1(9Z)) (CoA Substrate) | 1-hexadec-9-enoyl-sn-glycerol 3-phosphate + Hexadecenoyl-CoA (n-C16:1CoA) → CoA + 1,2-dihexadec-9-enoyl-sn-glycerol 3-phosphate | cytosol | - | - | -
CDPDAGS_HDE_HDE_c: CDP-diacylglycerol synthase(16:1(9Z)/16:1(9Z)) | CTP C9H12N3O14P3 + H+ + 1,2-dihexadec-9-enoyl-sn-glycerol 3-phosphate → CDP-1,2-diacyl-sn-glycerol(16:1(9Z)/16:1(9Z)) + Diphosphate | cytosol | - | - | -
CDIPT_HDE_HDE_c: CDP-diacylglycerol: myo-inositol 3-phosphatidyl transferase (16:1(9Z)/16:1(9Z)) | CDP-1,2-diacyl-sn-glycerol(16:1(9Z)/16:1(9Z)) + Myo-Inositol → CMP C9H12N3O8P + H+ + Phosphatidylinositol(16:1(9Z)/16:1(9Z)) | cytosol | - | - | -
AGPATCOA_HDE_STC_c: 1-9-Hexadecenoyl-sn-glycerol-3-phosphate O-acyltransferase (C18:0) (CoA Substrate) | 1-hexadec-9-enoyl-sn-glycerol 3-phosphate + Octadecanoyl-coa → CoA + 1-9-hexadecenoyl-2-octadecanoyl-sn-glycerol-3-phosphate | cytosol | - | - | -
PAPA_HDE_STC_c: Phosphatidate phosphatase (16:1(9Z)/18:0) | H2O + 1-9-hexadecenoyl-2-octadecanoyl-sn-glycerol-3-phosphate → 1,2-Diacyl-sn-glycerol(16:1(9Z)/18:0) + Phosphate | cytosol | - | - | -
ETHAPT_HDE_STC_c: CDP-ethanolamine: diacylglycerol ethanolamine phosphotransferase (16:1(9Z)/18:0) | 1,2-Diacyl-sn-glycerol(16:1(9Z)/18:0) + CDPethanolamine C11H19N4O11P2 → CMP C9H12N3O8P + H+ + Phosphatidylethanolamine(16:1(9Z)/18:0) | cytosol | - | - | -
CHOPT_HDE_STC_c: CDP-choline: diacylglycerol choline phosphotransferase (16:1(9Z)/18:0) | 1,2-Diacyl-sn-glycerol(16:1(9Z)/18:0) + CDPcholine C14H25N4O11P2 → CMP C9H12N3O8P + H+ + Phosphatidylcholine(16:1(9Z)/18:0) | cytosol | - | - | -
DAGK_HDE_STC_c: Diacylglycerol kinase(16:1(9Z)/18:0) | 1,2-Diacyl-sn-glycerol(16:1(9Z)/18:0) + ATP C10H12N5O13P3 → ADP C10H12N5O10P2 + H+ + 1-9-hexadecenoyl-2-octadecanoyl-sn-glycerol-3-phosphate | cytosol | - | - | -
AGPATCOA_HDE_OLE_c: 1-9-Hexadecenoyl-sn-glycerol-3-phosphate O-acyltransferase (C18:1(9Z)) (CoA Substrate) | 1-hexadec-9-enoyl-sn-glycerol 3-phosphate + Octadecenoyl-CoA (n-C18:1CoA) → CoA + 1-9-hexadecenoyl-2-9-octadecenoyl-sn-glycerol-3-phosphate | cytosol | - | - | -
PAPA_HDE_OLE_c: Phosphatidate phosphatase (16:1(9Z)/18:1(9Z)) | H2O + 1-9-hexadecenoyl-2-9-octadecenoyl-sn-glycerol-3-phosphate → 1,2-Diacyl-sn-glycerol(16:1(9Z)/18:1(9Z)) + Phosphate | cytosol | - | - | -
DAGK_HDE_OLE_c: Diacylglycerol kinase(16:1(9Z)/18:1(9Z)) | 1,2-Diacyl-sn-glycerol(16:1(9Z)/18:1(9Z)) + ATP C10H12N5O13P3 → ADP C10H12N5O10P2 + H+ + 1-9-hexadecenoyl-2-9-octadecenoyl-sn-glycerol-3-phosphate | cytosol | - | - | -
CHOPT_HDE_OLE_c: CDP-choline: diacylglycerol choline phosphotransferase (16:1(9Z)/18:1(9Z)) | 1,2-Diacyl-sn-glycerol(16:1(9Z)/18:1(9Z)) + CDPcholine C14H25N4O11P2 → CMP C9H12N3O8P + H+ + Phosphatidylcholine(16:1(9Z)/18:1(9Z)) | cytosol | - | - | -
ETHAPT_HDE_OLE_c: CDP-ethanolamine: diacylglycerol ethanolamine phosphotransferase (16:1(9Z)/18:1(9Z)) | 1,2-Diacyl-sn-glycerol(16:1(9Z)/18:1(9Z)) + CDPethanolamine C11H19N4O11P2 → CMP C9H12N3O8P + H+ + Phosphatidylethanolamine(16:1(9Z)/18:1(9Z)) | cytosol | - | - | -
AGPATCOA_HDE_DHA_c: 1-9-Hexadecenoyl-sn-glycerol-3-phosphate O-acyltransferase (C22:6(4Z,7Z,10Z,13Z,16Z,19Z)) (CoA Substrate) | 1-hexadec-9-enoyl-sn-glycerol 3-phosphate + Cervonyl coenzyme A → CoA + 1-9-hexadecenoyl-2-4,7,10,13,16,19-docosahexaenoyl-sn-glycerol-3-phosphate | cytosol | - | - | -
PAPA_HDE_DHA_c: Phosphatidate phosphatase (16:1(9Z)/22:6(4Z,7Z,10Z,13Z,16Z,19Z)) | H2O + 1-9-hexadecenoyl-2-4,7,10,13,16,19-docosahexaenoyl-sn-glycerol-3-phosphate → 1,2-Diacyl-sn-glycerol(16:1(9Z)/22:6(4Z,7Z,10Z,13Z,16Z,19Z)) + Phosphate | cytosol | - | - | -
ETHAPT_HDE_DHA_c: CDP-ethanolamine: diacylglycerol ethanolamine phosphotransferase (16:1(9Z)/22:6(4Z,7Z,10Z,13Z,16Z,19Z)) | 1,2-Diacyl-sn-glycerol(16:1(9Z)/22:6(4Z,7Z,10Z,13Z,16Z,19Z)) + CDPethanolamine C11H19N4O11P2 → CMP C9H12N3O8P + H+ + Phosphatidylethanolamine(16:1(9Z)/22:6(4Z,7Z,10Z,13Z,16Z,19Z)) | cytosol | - | - | -
CHOPT_HDE_DHA_c: CDP-choline: diacylglycerol choline phosphotransferase (16:1(9Z)/22:6(4Z,7Z,10Z,13Z,16Z,19Z)) | 1,2-Diacyl-sn-glycerol(16:1(9Z)/22:6(4Z,7Z,10Z,13Z,16Z,19Z)) + CDPcholine C14H25N4O11P2 → CMP C9H12N3O8P + H+ + Phosphatidylcholine(16:1(9Z)/22:6(4Z,7Z,10Z,13Z,16Z,19Z)) | cytosol | - | - | -
DAGK_HDE_DHA_c: Diacylglycerol kinase(16:1(9Z)/22:6(4Z,7Z,10Z,13Z,16Z,19Z)) | 1,2-Diacyl-sn-glycerol(16:1(9Z)/22:6(4Z,7Z,10Z,13Z,16Z,19Z)) + ATP C10H12N5O13P3 → ADP C10H12N5O10P2 + H+ + 1-9-hexadecenoyl-2-4,7,10,13,16,19-docosahexaenoyl-sn-glycerol-3-phosphate | cytosol | - | - | -
AGPATCOA_HDE_TTC_c: 1-9-hexadecenoyl-sn-glycerol-3-phosphate O-acyltransferase (24:0) (CoA Substrate) | 1-hexadec-9-enoyl-sn-glycerol 3-phosphate + Lignocericyl coenzyme A → CoA + 1-9-hexadecenoyl-2-tetracosanoyl-sn-glycerol-3-phosphate | cytosol | - | - | -
PAPA_HDE_TTC_c: Phosphatidate phosphatase (16:1(9Z)/24:0) | H2O + 1-9-hexadecenoyl-2-tetracosanoyl-sn-glycerol-3-phosphate → 1,2-Diacyl-sn-glycerol (16:1(9Z)/24:0) + Phosphate | cytosol | - | - | -
G3PAT1819Z_c: Glycerol-3-phosphate: acyl-coa acyltransferase C18:1(9Z) | Glycerol 3-phosphate + Octadecenoyl-CoA (n-C18:1CoA) → 1-octadec-9-enoyl-sn-glycerol 3-phosphate + CoA | cytosol | - | - | -
G3PAT2055Z8Z11Z14Z17Z_c: Glycerol-3-phosphate: acyl-coa acyltransferase C20:5(5Z,8Z,11Z,14Z,17Z) | Glycerol 3-phosphate + Timnodonyl coenzyme A → 1-(5Z,8Z,11Z,14Z,17Z)-Eicosapentaenoyl-sn-glycerol-3-phosphate + CoA | cytosol | - | - | -
AGPATCOA_EPA_PALM_c: 1-5,8,11,14,17-Icosapentaenoyl-sn-glycerol-3-phosphate O-acyltransferase (C16:0) (CoA Substrate) | 1-(5Z,8Z,11Z,14Z,17Z)-Eicosapentaenoyl-sn-glycerol-3-phosphate + Palmitoyl-CoA (n-C16:0CoA) → CoA + 1-5,8,11,14,17-eicosapentaenoyl-2-hexadecanoyl-sn-glycerol-3-phosphate | cytosol | - | - | -
CDPDAGS_EPA_PALM_c: CDP-diacylglycerol synthase(20:5(5Z,8Z,11Z,14Z,17Z)/16:0) | CTP C9H12N3O14P3 + H+ + 1-5,8,11,14,17-eicosapentaenoyl-2-hexadecanoyl-sn-glycerol-3-phosphate → CDP-1,2-diacyl-sn-glycerol(20:5(5Z,8Z,11Z,14Z,17Z)/16:0) + Diphosphate | cytosol | - | - | -
CDIPT_EPA_PALM_c: CDP-diacylglycerol: myo-inositol 3-phosphatidyl transferase (20:5(5Z,8Z,11Z,14Z,17Z)/16:0) | CDP-1,2-diacyl-sn-glycerol(20:5(5Z,8Z,11Z,14Z,17Z)/16:0) + Myo-Inositol → CMP C9H12N3O8P + H+ + Phosphatidylinositol(20:5(5Z,8Z,11Z,14Z,17Z)/16:0) | cytosol | - | - | -
PAPA_EPA_PALM_c: Phosphatidate phosphatase (20:5(5Z,8Z,11Z,14Z,17Z)/16:0) | H2O + 1-5,8,11,14,17-eicosapentaenoyl-2-hexadecanoyl-sn-glycerol-3-phosphate → 1,2-Diacyl-sn-glycerol(20:5(5Z,8Z,11Z,14Z,17Z)/16:0) + Phosphate | cytosol | - | - | -
ETHAPT_EPA_PALM_c: CDP-ethanolamine: diacylglycerol ethanolamine phosphotransferase (20:5(5Z,8Z,11Z,14Z,17Z)/16:0) | 1,2-Diacyl-sn-glycerol(20:5(5Z,8Z,11Z,14Z,17Z)/16:0) + CDPethanolamine C11H19N4O11P2 → CMP C9H12N3O8P + H+ + Phosphatidylethanolamine(20:5(5Z,8Z,11Z,14Z,17Z)/16:0) | cytosol | - | - | -
CHOPT_EPA_PALM_c: CDP-choline: diacylglycerol choline phosphotransferase (20:5(5Z,8Z,11Z,14Z,17Z)/16:0) | 1,2-Diacyl-sn-glycerol(20:5(5Z,8Z,11Z,14Z,17Z)/16:0) + CDPcholine C14H25N4O11P2 → CMP C9H12N3O8P + H+ + Phosphatidylcholine(20:5(5Z,8Z,11Z,14Z,17Z)/16:0) | cytosol | - | - | -
DAGK_EPA_PALM_c: Diacylglycerol kinase(20:5(5Z,8Z,11Z,14Z,17Z)/16:0) | 1,2-Diacyl-sn-glycerol(20:5(5Z,8Z,11Z,14Z,17Z)/16:0) + ATP C10H12N5O13P3 → ADP C10H12N5O10P2 + H+ + 1-5,8,11,14,17-eicosapentaenoyl-2-hexadecanoyl-sn-glycerol-3-phosphate | cytosol | - | - | -
AGPATCOA_EPA_DHA_c: 1-5,8,11,14,17-Icosapentaenoyl-sn-glycerol-3-phosphate O-acyltransferase (C22:6(4Z,7Z,10Z,13Z,16Z,19Z)) (CoA Substrate) | 1-(5Z,8Z,11Z,14Z,17Z)-Eicosapentaenoyl-sn-glycerol-3-phosphate + Cervonyl coenzyme A → CoA + 1-5,8,11,14,17-eicosapentaenoyl-2-4,7,10,13,16,19-docosahexaenoyl-sn-glycerol-3-phosphate | cytosol | - | - | -
PAPA_EPA_DHA_c: Phosphatidate phosphatase (20:5(5Z,8Z,11Z,14Z,17Z)/22:6(4Z,7Z,10Z,13Z,16Z,19Z)) | H2O + 1-5,8,11,14,17-eicosapentaenoyl-2-4,7,10,13,16,19-docosahexaenoyl-sn-glycerol-3-phosphate → 1,2-Diacyl-sn-glycerol(20:5(5Z,8Z,11Z,14Z,17Z)/22:6(4Z,7Z,10Z,13Z,16Z,19Z)) + Phosphate | cytosol | - | - | -
CHOPT_EPA_DHA_c: CDP-choline: diacylglycerol choline phosphotransferase (20:5(5Z,8Z,11Z,14Z,17Z)/22:6(4Z,7Z,10Z,13Z,16Z,19Z)) | 1,2-Diacyl-sn-glycerol(20:5(5Z,8Z,11Z,14Z,17Z)/22:6(4Z,7Z,10Z,13Z,16Z,19Z)) + CDPcholine C14H25N4O11P2 → CMP C9H12N3O8P + H+ + Phosphatidylcholine(20:5(5Z,8Z,11Z,14Z,17Z)/22:6(4Z,7Z,10Z,13Z,16Z,19Z)) | cytosol | - | - | -
DAGK_EPA_DHA_c: Diacylglycerol kinase(20:5(5Z,8Z,11Z,14Z,17Z)/22:6(4Z,7Z,10Z,13Z,16Z,19Z)) | 1,2-Diacyl-sn-glycerol(20:5(5Z,8Z,11Z,14Z,17Z)/22:6(4Z,7Z,10Z,13Z,16Z,19Z)) + ATP C10H12N5O13P3 → ADP C10H12N5O10P2 + H+ + 1-5,8,11,14,17-eicosapentaenoyl-2-4,7,10,13,16,19-docosahexaenoyl-sn-glycerol-3-phosphate | cytosol | - | - | -
ETHAPT_EPA_DHA_c: CDP-ethanolamine: diacylglycerol ethanolamine phosphotransferase (20:5(5Z,8Z,11Z,14Z,17Z)/22:6(4Z,7Z,10Z,13Z,16Z,19Z)) | 1,2-Diacyl-sn-glycerol(20:5(5Z,8Z,11Z,14Z,17Z)/22:6(4Z,7Z,10Z,13Z,16Z,19Z)) + CDPethanolamine C11H19N4O11P2 → CMP C9H12N3O8P + H+ + Phosphatidylethanolamine(20:5(5Z,8Z,11Z,14Z,17Z)/22:6(4Z,7Z,10Z,13Z,16Z,19Z)) | cytosol | - | - | -
AGPATCOA_EPA_MYRS_c: 1-5,8,11,14,17-Icosapentaenoyl-sn-glycerol-3-phosphate O-acyltransferase (C14:0) (CoA Substrate) | 1-(5Z,8Z,11Z,14Z,17Z)-Eicosapentaenoyl-sn-glycerol-3-phosphate + Tetradecanoyl-CoA (n-C14:0CoA) → CoA + 1-5,8,11,14,17-eicosapentaenoyl-2-tetradecanoyl-sn-glycerol-3-phosphate | cytosol | - | - | -
PAPA_EPA_MYRS_c: Phosphatidate phosphatase (20:5(5Z,8Z,11Z,14Z,17Z)/14:0) | H2O + 1-5,8,11,14,17-eicosapentaenoyl-2-tetradecanoyl-sn-glycerol-3-phosphate → 1,2-Diacyl-sn-glycerol(20:5(5Z,8Z,11Z,14Z,17Z)/14:0) + Phosphate | cytosol | - | - | -
CHOPT_EPA_MYRS_c: CDP-choline: diacylglycerol choline phosphotransferase (20:5(5Z,8Z,11Z,14Z,17Z)/14:0) | 1,2-Diacyl-sn-glycerol(20:5(5Z,8Z,11Z,14Z,17Z)/14:0) + CDPcholine C14H25N4O11P2 → CMP C9H12N3O8P + H+ + Phosphatidylcholine(20:5(5Z,8Z,11Z,14Z,17Z)/14:0) | cytosol | - | - | -
DAGK_EPA_MYRS_c: Diacylglycerol kinase(20:5(5Z,8Z,11Z,14Z,17Z)/14:0) | 1,2-Diacyl-sn-glycerol(20:5(5Z,8Z,11Z,14Z,17Z)/14:0) + ATP C10H12N5O13P3 → ADP C10H12N5O10P2 + H+ + 1-5,8,11,14,17-eicosapentaenoyl-2-tetradecanoyl-sn-glycerol-3-phosphate | cytosol | - | - | -
ETHAPT_EPA_MYRS_c: CDP-ethanolamine: diacylglycerol ethanolamine phosphotransferase (20:5(5Z,8Z,11Z,14Z,17Z)/14:0) | 1,2-Diacyl-sn-glycerol(20:5(5Z,8Z,11Z,14Z,17Z)/14:0) + CDPethanolamine C11H19N4O11P2 → CMP C9H12N3O8P + H+ + Phosphatidylethanolamine(20:5(5Z,8Z,11Z,14Z,17Z)/14:0) | cytosol | - | - | -
AGPATCOA_EPA_HDE_c: 1-5,8,11,14,17-Icosapentaenoyl-sn-glycerol-3-phosphate O-acyltransferase (C16:1(9Z)) (CoA Substrate) | 1-(5Z,8Z,11Z,14Z,17Z)-Eicosapentaenoyl-sn-glycerol-3-phosphate + Hexadecenoyl-CoA (n-C16:1CoA) → CoA + 1-5,8,11,14,17-eicosapentaenoyl-2-9-hexadecenoyl-sn-glycerol-3-phosphate | cytosol | - | - | -
CDPDAGS_EPA_HDE_c: CDP-diacylglycerol synthase(20:5(5Z,8Z,11Z,14Z,17Z)/16:1(9Z)) | CTP C9H12N3O14P3 + H+ + 1-5,8,11,14,17-eicosapentaenoyl-2-9-hexadecenoyl-sn-glycerol-3-phosphate → CDP-1,2-diacyl-sn-glycerol(20:5(5Z,8Z,11Z,14Z,17Z)/16:1(9Z)) + Diphosphate | cytosol | - | - | -
CDIPT_EPA_HDE_c: CDP-diacylglycerol: myo-inositol 3-phosphatidyl transferase (20:5(5Z,8Z,11Z,14Z,17Z)/16:1(9Z)) | CDP-1,2-diacyl-sn-glycerol(20:5(5Z,8Z,11Z,14Z,17Z)/16:1(9Z)) + Myo-Inositol → CMP C9H12N3O8P + H+ + Phosphatidylinositol(20:5(5Z,8Z,11Z,14Z,17Z)/16:1(9Z)) | cytosol | - | - | -
PAPA_EPA_HDE_c: Phosphatidate phosphatase (20:5(5Z,8Z,11Z,14Z,17Z)/16:1(9Z)) | H2O + 1-5,8,11,14,17-eicosapentaenoyl-2-9-hexadecenoyl-sn-glycerol-3-phosphate → 1,2-Diacyl-sn-glycerol(20:5(5Z,8Z,11Z,14Z,17Z)/16:1(9Z)) + Phosphate | cytosol | - | - | -
ETHAPT_EPA_HDE_c: CDP-ethanolamine: diacylglycerol ethanolamine phosphotransferase (20:5(5Z,8Z,11Z,14Z,17Z)/16:1(9Z)) | 1,2-Diacyl-sn-glycerol(20:5(5Z,8Z,11Z,14Z,17Z)/16:1(9Z)) + CDPethanolamine C11H19N4O11P2 → CMP C9H12N3O8P + H+ + Phosphatidylethanolamine(20:5(5Z,8Z,11Z,14Z,17Z)/16:1(9Z)) | cytosol | - | - | -
CHOPT_EPA_HDE_c: CDP-choline: diacylglycerol choline phosphotransferase (20:5(5Z,8Z,11Z,14Z,17Z)/16:1(9Z)) | 1,2-Diacyl-sn-glycerol(20:5(5Z,8Z,11Z,14Z,17Z)/16:1(9Z)) + CDPcholine C14H25N4O11P2 → CMP C9H12N3O8P + H+ + Phosphatidylcholine(20:5(5Z,8Z,11Z,14Z,17Z)/16:1(9Z)) | cytosol | - | - | -
DAGK_EPA_HDE_c: Diacylglycerol kinase(20:5(5Z,8Z,11Z,14Z,17Z)/16:1(9Z)) | 1,2-Diacyl-sn-glycerol(20:5(5Z,8Z,11Z,14Z,17Z)/16:1(9Z)) + ATP C10H12N5O13P3 → ADP C10H12N5O10P2 + H+ + 1-5,8,11,14,17-eicosapentaenoyl-2-9-hexadecenoyl-sn-glycerol-3-phosphate | cytosol | - | - | -
AGPATCOA_EPA_STC_c: 1-5,8,11,14,17-Icosapentaenoyl-sn-glycerol-3-phosphate O-acyltransferase (C18:0) (CoA Substrate) | 1-(5Z,8Z,11Z,14Z,17Z)-Eicosapentaenoyl-sn-glycerol-3-phosphate + Octadecanoyl-coa → CoA + 1-5,8,11,14,17-eicosapentaenoyl-2-octadecanoyl-sn-glycerol-3-phosphate | cytosol | - | - | -
PAPA_EPA_STC_c: Phosphatidate phosphatase (20:5(5Z,8Z,11Z,14Z,17Z)/18:0) | H2O + 1-5,8,11,14,17-eicosapentaenoyl-2-octadecanoyl-sn-glycerol-3-phosphate → 1,2-Diacyl-sn-glycerol(20:5(5Z,8Z,11Z,14Z,17Z)/18:0) + Phosphate | cytosol | - | - | -
CHOPT_EPA_STC_c: CDP-choline: diacylglycerol choline phosphotransferase (20:5(5Z,8Z,11Z,14Z,17Z)/18:0) | 1,2-Diacyl-sn-glycerol(20:5(5Z,8Z,11Z,14Z,17Z)/18:0) + CDPcholine C14H25N4O11P2 → CMP C9H12N3O8P + H+ + Phosphatidylcholine(20:5(5Z,8Z,11Z,14Z,17Z)/18:0) | cytosol | - | - | -
ETHAPT_EPA_STC_c: CDP-ethanolamine: diacylglycerol ethanolamine phosphotransferase (20:5(5Z,8Z,11Z,14Z,17Z)/18:0) | 1,2-Diacyl-sn-glycerol(20:5(5Z,8Z,11Z,14Z,17Z)/18:0) + CDPethanolamine C11H19N4O11P2 → CMP C9H12N3O8P + H+ + Phosphatidylethanolamine(20:5(5Z,8Z,11Z,14Z,17Z)/18:0) | cytosol | - | - | -
DAGK_EPA_STC_c: Diacylglycerol kinase(20:5(5Z,8Z,11Z,14Z,17Z)/18:0) | 1,2-Diacyl-sn-glycerol(20:5(5Z,8Z,11Z,14Z,17Z)/18:0) + ATP C10H12N5O13P3 → ADP C10H12N5O10P2 + H+ + 1-5,8,11,14,17-eicosapentaenoyl-2-octadecanoyl-sn-glycerol-3-phosphate | cytosol | - | - | -
AGPATCOA_EPA_OLE_c: 1-5,8,11,14,17-Icosapentaenoyl-sn-glycerol-3-phosphate O-acyltransferase (C18:1(9Z)) (CoA Substrate) | 1-(5Z,8Z,11Z,14Z,17Z)-Eicosapentaenoyl-sn-glycerol-3-phosphate + Octadecenoyl-CoA (n-C18:1CoA) → CoA + 1-5,8,11,14,17-eicosapentaenoyl-2-9-octadecenoyl-sn-glycerol-3-phosphate | cytosol | - | - | -
PAPA_EPA_OLE_c: Phosphatidate phosphatase (20:5(5Z,8Z,11Z,14Z,17Z)/18:1(9Z)) | H2O + 1-5,8,11,14,17-eicosapentaenoyl-2-9-octadecenoyl-sn-glycerol-3-phosphate → 1,2-Diacyl-sn-glycerol(20:5(5Z,8Z,11Z,14Z,17Z)/18:1(9Z)) + Phosphate | cytosol | - | - | -
CHOPT_EPA_OLE_c: CDP-choline: diacylglycerol choline phosphotransferase (20:5(5Z,8Z,11Z,14Z,17Z)/18:1(9Z)) | 1,2-Diacyl-sn-glycerol(20:5(5Z,8Z,11Z,14Z,17Z)/18:1(9Z)) + CDPcholine C14H25N4O11P2 → CMP C9H12N3O8P + H+ + Phosphatidylcholine(20:5(5Z,8Z,11Z,14Z,17Z)/18:1(9Z)) | cytosol | - | - | -
DAGK_EPA_OLE_c: Diacylglycerol kinase(20:5(5Z,8Z,11Z,14Z,17Z)/18:1(9Z)) | 1,2-Diacyl-sn-glycerol(20:5(5Z,8Z,11Z,14Z,17Z)/18:1(9Z)) + ATP C10H12N5O13P3 → ADP C10H12N5O10P2 + H+ + 1-5,8,11,14,17-eicosapentaenoyl-2-9-octadecenoyl-sn-glycerol-3-phosphate | cytosol | - | - | -
ETHAPT_EPA_OLE_c: CDP-ethanolamine: diacylglycerol ethanolamine phosphotransferase (20:5(5Z,8Z,11Z,14Z,17Z)/18:1(9Z)) | 1,2-Diacyl-sn-glycerol(20:5(5Z,8Z,11Z,14Z,17Z)/18:1(9Z)) + CDPethanolamine C11H19N4O11P2 → CMP C9H12N3O8P + H+ + Phosphatidylethanolamine(20:5(5Z,8Z,11Z,14Z,17Z)/18:1(9Z)) | cytosol | - | - | -
AGPATCOA_EPA_EPA_c: 1-5,8,11,14,17-Icosapentaenoyl-sn-glycerol-3-phosphate O-acyltransferase (C20:5(5Z,8Z,11Z,14Z,17Z)) (CoA Substrate) | 1-(5Z,8Z,11Z,14Z,17Z)-Eicosapentaenoyl-sn-glycerol-3-phosphate + Timnodonyl coenzyme A → CoA + 1-5,8,11,14,17-eicosapentaenoyl-2-5,8,11,14,17-eicosapentaenoyl-sn-glycerol-3-phosphate | cytosol | - | - | -
PAPA_EPA_EPA_c: Phosphatidate phosphatase (20:5(5Z,8Z,11Z,14Z,17Z)/20:5(5Z,8Z,11Z,14Z,17Z)) | H2O + 1-5,8,11,14,17-eicosapentaenoyl-2-5,8,11,14,17-eicosapentaenoyl-sn-glycerol-3-phosphate → 1,2-Diacyl-sn-glycerol(20:5(5Z,8Z,11Z,14Z,17Z)/20:5(5Z,8Z,11Z,14Z,17Z)) + Phosphate | cytosol | - | - | -
CHOPT_EPA_EPA_c: CDP-choline: diacylglycerol choline phosphotransferase (20:5(5Z,8Z,11Z,14Z,17Z)/20:5(5Z,8Z,11Z,14Z,17Z)) | 1,2-Diacyl-sn-glycerol(20:5(5Z,8Z,11Z,14Z,17Z)/20:5(5Z,8Z,11Z,14Z,17Z)) + CDPcholine C14H25N4O11P2 → CMP C9H12N3O8P + H+ + Phosphatidylcholine(20:5(5Z,8Z,11Z,14Z,17Z)/20:5(5Z,8Z,11Z,14Z,17Z)) | cytosol | - | - | -
ETHAPT_EPA_EPA_c: CDP-ethanolamine: diacylglycerol ethanolamine phosphotransferase (20:5(5Z,8Z,11Z,14Z,17Z)/20:5(5Z,8Z,11Z,14Z,17Z)) | 1,2-Diacyl-sn-glycerol(20:5(5Z,8Z,11Z,14Z,17Z)/20:5(5Z,8Z,11Z,14Z,17Z)) + CDPethanolamine C11H19N4O11P2 → CMP C9H12N3O8P + H+ + Phosphatidylethanolamine(20:5(5Z,8Z,11Z,14Z,17Z)/20:5(5Z,8Z,11Z,14Z,17Z)) | cytosol | - | - | -
DAGK_EPA_EPA_c: Diacylglycerol kinase(20:5(5Z,8Z,11Z,14Z,17Z)/20:5(5Z,8Z,11Z,14Z,17Z)) | 1,2-Diacyl-sn-glycerol(20:5(5Z,8Z,11Z,14Z,17Z)/20:5(5Z,8Z,11Z,14Z,17Z)) + ATP C10H12N5O13P3 → ADP C10H12N5O10P2 + H+ + 1-5,8,11,14,17-eicosapentaenoyl-2-5,8,11,14,17-eicosapentaenoyl-sn-glycerol-3-phosphate | cytosol | - | - | -
CDPDAGS_EPA_EPA_c: CDP-diacylglycerol synthase(20:5(5Z,8Z,11Z,14Z,17Z)/20:5(5Z,8Z,11Z,14Z,17Z)) | CTP C9H12N3O14P3 + H+ + 1-5,8,11,14,17-eicosapentaenoyl-2-5,8,11,14,17-eicosapentaenoyl-sn-glycerol-3-phosphate → CDP-1,2-diacyl-sn-glycerol(20:5(5Z,8Z,11Z,14Z,17Z)/20:5(5Z,8Z,11Z,14Z,17Z)) + Diphosphate | cytosol | - | - | -
CDIPT_EPA_EPA_c: CDP-diacylglycerol: myo-inositol 3-phosphatidyl transferase (20:5(5Z,8Z,11Z,14Z,17Z)/20:5(5Z,8Z,11Z,14Z,17Z)) | CDP-1,2-diacyl-sn-glycerol(20:5(5Z,8Z,11Z,14Z,17Z)/20:5(5Z,8Z,11Z,14Z,17Z)) + Myo-Inositol → CMP C9H12N3O8P + H+ + Phosphatidylinositol(20:5(5Z,8Z,11Z,14Z,17Z)/20:5(5Z,8Z,11Z,14Z,17Z)) | cytosol | - | - | -
AGPATCOA_MYRS_EPA_c: 1-Tetradecanoyl-sn-glycerol-3-phosphate O-acyltransferase (C20:5(5Z,8Z,11Z,14Z,17Z)) (CoA Substrate) | 1-tetradecanoyl-sn-glycerol 3-phosphate + Timnodonyl coenzyme A → CoA + 1-tetradecanoyl-2-5,8,11,14,17-eicosapentaenoyl-sn-glycerol-3-phosphate | cytosol | - | - | -
PAPA_MYRS_EPA_c: Phosphatidate phosphatase (14:0/20:5(5Z,8Z,11Z,14Z,17Z)) | H2O + 1-tetradecanoyl-2-5,8,11,14,17-eicosapentaenoyl-sn-glycerol-3-phosphate → 1,2-Diacyl-sn-glycerol(14:0/20:5(5Z,8Z,11Z,14Z,17Z)) + Phosphate | cytosol | - | - | -
DAGK_MYRS_EPA_c: Diacylglycerol kinase(14:0/20:5(5Z,8Z,11Z,14Z,17Z)) | 1,2-Diacyl-sn-glycerol(14:0/20:5(5Z,8Z,11Z,14Z,17Z)) + ATP C10H12N5O13P3 → ADP C10H12N5O10P2 + H+ + 1-tetradecanoyl-2-5,8,11,14,17-eicosapentaenoyl-sn-glycerol-3-phosphate | cytosol | - | - | -
CHOPT_MYRS_EPA_c: CDP-choline: diacylglycerol choline phosphotransferase (14:0/20:5(5Z,8Z,11Z,14Z,17Z)) | 1,2-Diacyl-sn-glycerol(14:0/20:5(5Z,8Z,11Z,14Z,17Z)) + CDPcholine C14H25N4O11P2 → CMP C9H12N3O8P + H+ + Phosphatidylcholine(14:0/20:5(5Z,8Z,11Z,14Z,17Z)) | cytosol | - | - | -
ETHAPT_MYRS_EPA_c: CDP-ethanolamine: diacylglycerol ethanolamine phosphotransferase (14:0/20:5(5Z,8Z,11Z,14Z,17Z)) | 1,2-Diacyl-sn-glycerol(14:0/20:5(5Z,8Z,11Z,14Z,17Z)) + CDPethanolamine C11H19N4O11P2 → CMP C9H12N3O8P + H+ + Phosphatidylethanolamine(14:0/20:5(5Z,8Z,11Z,14Z,17Z)) | cytosol | - | - | -
AGPATCOA_PALM_HDE_c: 1-Hexadecanoyl-sn-glycerol-3-phosphate O-acyltransferase (C16:1(9Z)) (CoA Substrate) | 1-hexadecanoyl-sn-glycerol 3-phosphate + Hexadecenoyl-CoA (n-C16:1CoA) → CoA + 1-hexadecanoyl-2-9-hexadecenoyl-sn-glycerol-3-phosphate | cytosol | - | - | -
CDPDAGS_PALM_HDE_c: CDP-diacylglycerol synthase(16:0/16:1(9Z)) | CTP C9H12N3O14P3 + H+ + 1-hexadecanoyl-2-9-hexadecenoyl-sn-glycerol-3-phosphate → CDP-1,2-diacyl-sn-glycerol(16:0/16:1(9Z)) + Diphosphate | cytosol | - | - | -
CDIPT_PALM_HDE_c: CDP-diacylglycerol: myo-inositol 3-phosphatidyl transferase (16:0/16:1(9Z)) | CDP-1,2-diacyl-sn-glycerol(16:0/16:1(9Z)) + Myo-Inositol → CMP C9H12N3O8P + H+ + Phosphatidylinositol(16:0/16:1(9Z)) | cytosol | - | - | -
PAPA_PALM_HDE_c: Phosphatidate phosphatase (16:0/16:1(9Z)) | H2O + 1-hexadecanoyl-2-9-hexadecenoyl-sn-glycerol-3-phosphate → 1,2-Diacyl-sn-glycerol(16:0/16:1(9Z)) + Phosphate | cytosol | - | - | -
CHOPT_PALM_HDE_c: CDP-choline: diacylglycerol choline phosphotransferase (16:0/16:1(9Z)) | 1,2-Diacyl-sn-glycerol(16:0/16:1(9Z)) + CDPcholine C14H25N4O11P2 → CMP C9H12N3O8P + H+ + Phosphatidylcholine(16:0/16:1(9Z)) | cytosol | - | - | -
DAGK_PALM_HDE_c: Diacylglycerol kinase(16:0/16:1(9Z)) | 1,2-Diacyl-sn-glycerol(16:0/16:1(9Z)) + ATP C10H12N5O13P3 → ADP C10H12N5O10P2 + H+ + 1-hexadecanoyl-2-9-hexadecenoyl-sn-glycerol-3-phosphate | cytosol | - | - | -
ETHAPT_PALM_HDE_c: CDP-ethanolamine: diacylglycerol ethanolamine phosphotransferase (16:0/16:1(9Z)) | 1,2-Diacyl-sn-glycerol(16:0/16:1(9Z)) + CDPethanolamine C11H19N4O11P2 → CMP C9H12N3O8P + H+ + Phosphatidylethanolamine(16:0/16:1(9Z)) | cytosol | - | - | -
AGPATCOA_PALM_OLE_c: 1-Hexadecanoyl-sn-glycerol-3-phosphate O-acyltransferase (C18:1(9Z)) (CoA Substrate) | 1-hexadecanoyl-sn-glycerol 3-phosphate + Octadecenoyl-CoA (n-C18:1CoA) → CoA + 1-hexadecanoyl,2-(9Z)-octadecenoyl-sn-glycerol 3-phosphate | cytosol | - | - | -
AGPATCOA_STC_MYRS_c: 1-Octadecanoyl-sn-glycerol-3-phosphate O-acyltransferase (C14:0) (CoA Substrate) | 1-octadecanoyl-sn-glycerol 3-phosphate + Tetradecanoyl-CoA (n-C14:0CoA) → CoA + 1-octadecanoyl-2-tetradecanoyl-sn-glycerol-3-phosphate | cytosol | - | - | -
PAPA_STC_MYRS_c: Phosphatidate phosphatase (18:0/14:0) | H2O + 1-octadecanoyl-2-tetradecanoyl-sn-glycerol-3-phosphate → 1,2-Diacyl-sn-glycerol(18:0/14:0) + Phosphate | cytosol | - | - | -
CHOPT_STC_MYRS_c: CDP-choline: diacylglycerol choline phosphotransferase (18:0/14:0) | 1,2-Diacyl-sn-glycerol(18:0/14:0) + CDPcholine C14H25N4O11P2 → CMP C9H12N3O8P + H+ + Phosphatidylcholine(18:0/14:0) | cytosol | - | - | -
DAGK_STC_MYRS_c: Diacylglycerol kinase(18:0/14:0) | 1,2-Diacyl-sn-glycerol(18:0/14:0) + ATP C10H12N5O13P3 → ADP C10H12N5O10P2 + H+ + 1-octadecanoyl-2-tetradecanoyl-sn-glycerol-3-phosphate | cytosol | - | - | -
ETHAPT_STC_MYRS_c: CDP-ethanolamine: diacylglycerol ethanolamine phosphotransferase (18:0/14:0) | 1,2-Diacyl-sn-glycerol(18:0/14:0) + CDPethanolamine C11H19N4O11P2 → CMP C9H12N3O8P + H+ + Phosphatidylethanolamine(18:0/14:0) | cytosol | - | - | -
AGPATCOA_STC_HDE_c: 1-Octadecanoyl-sn-glycerol-3-phosphate O-acyltransferase (C16:1(9Z)) (CoA Substrate) | 1-octadecanoyl-sn-glycerol 3-phosphate + Hexadecenoyl-CoA (n-C16:1CoA) → CoA + 1-octadecanoyl-2-9-hexadecenoyl-sn-glycerol-3-phosphate | cytosol | - | - | -
PAPA_STC_HDE_c: Phosphatidate phosphatase (18:0/16:1(9Z)) | H2O + 1-octadecanoyl-2-9-hexadecenoyl-sn-glycerol-3-phosphate → 1,2-Diacyl-sn-glycerol(18:0/16:1(9Z)) + Phosphate | cytosol | - | - | -